EMBL GEMs Enterorhabdus mucosicola DSM 19490: Transport, Outer Membrane Porin
Organism: Enterorhabdus mucosicola DSM 19490
36 reactions.
The model file names no subsystems; reactions are grouped by the subsystem or pathway that their identifiers have in BiGG, VMH, KEGG or MetaCyc, so a group may be only a fragment of its pathway.

1. LalaDgluMdap (tripeptide) transport via diffusion (extracellular to periplasm) (3PEPTtex)
   L-alanine-D-glutamate-meso-2,6-diaminoheptanedioate [extracellular space] <-> L-alanine-D-glutamate-meso-2,6-diaminoheptanedioate [periplasm]

2. LalaDgluMdapDala (pentapeptide) transport via diffusion (extracellular to periplasm) (4PEPTtex)
   L-alanine-D-glutamate-meso-2,6-diaminoheptanedioate-D-alanine [extracellular space] <-> L-alanine-D-glutamate-meso-2,6-diaminoheptanedioate-D-alanine [periplasm]

3. Adenine transport via diffusion (extracellular to periplasm) (ADEtex)
   Adenine [extracellular space] <-> Adenine [periplasm]

4. Agmatine transport via diffusion (extracellular to periplasm) (AGMtex)
   Agmatine [extracellular space] <-> Agmatine [periplasm]

5. L-alanine transport via diffusion (extracellular to periplasm) (ALAtex)
   L-Alanine [extracellular space] <-> L-Alanine [periplasm]

6. GlcNAc-anhMurNAc transport via diffusion (extracellular to periplasm) (ANHGMtex)
   N-Acetyl-D-glucosamine(anhydrous)N-Acetylmuramic acid [extracellular space] <-> N-Acetyl-D-glucosamine(anhydrous)N-Acetylmuramic acid [periplasm]

7. L-asparagine transport via diffusion (extracellular to periplasm) (ASNtex)
   L-Asparagine [extracellular space] <-> L-Asparagine [periplasm]

8. L-aspartate transport via diffusion (extracellular to periplasm) (ASPtex)
   L-Aspartate [extracellular space] <-> L-Aspartate [periplasm]

9. Cadmium (Cd+2) transport via diffusion (extracellular to periplasm) (CD2tex)
   Cadmium [extracellular space] <-> Cadmium [periplasm]

10. L-carnitine transport via diffusion (extracellular to periplasm) (CRNtex)
   L-Carnitine [extracellular space] <-> L-Carnitine [periplasm]

11. Copper (Cu+2) transport via diffusion (extracellular to periplasm) (CU2tex)
   Cu2+ [extracellular space] <-> Cu2+ [periplasm]

12. L-cysteine transport via diffusion (extracellular to periplasm) (CYStex)
   L-Cysteine [extracellular space] <-> L-Cysteine [periplasm]

13. D-Alanine transport via diffusion (extracellular to periplasm) (DALAtex)
   D-Alanine [extracellular space] <-> D-Alanine [periplasm]

14. Decanoate transport via diffusion (extracellular to periplasm) (DCAtex)
   Decanoate (n-C10:0) [extracellular space] <-> Decanoate (n-C10:0) [periplasm]

15. Glycerophoglycerol transport via diffusion (extracellular to periplasm) (G3PGtex)
   Glycerophosphoglycerol [extracellular space] <-> Glycerophosphoglycerol [periplasm]

16. L-glutamine transport via diffusion (extracellular to periplasm) (GLNtex)
   L-Glutamine [extracellular space] <-> L-Glutamine [periplasm]

17. L-glutamate transport via diffusion (extracellular to periplasm) (GLUtex)
   L-Glutamate [extracellular space] <-> L-Glutamate [periplasm]

18. Glycine betaine transport via diffusion (extracellular to periplasm) (GLYBtex)
   Glycine betaine [extracellular space] <-> Glycine betaine [periplasm]

19. Glycine transport via diffusion (extracellular to periplasm) (GLYtex)
   Glycine [extracellular space] <-> Glycine [periplasm]

20. H2O transport via diffusion (extracellular to periplasm) (H2Otex)
   H2O [extracellular space] <-> H2O [periplasm]
   Genes: none (spontaneous)

21. H2s transport via diffusion (extracellular to periplasm) (H2Stex)
   Hydrogen sulfide [extracellular space] <-> Hydrogen sulfide [periplasm]

22. Hexanoate transport via diffusion (extracellular to periplasm) (HXAtex)
   Hexanoate (n-C6:0) [extracellular space] <-> Hexanoate (n-C6:0) [periplasm]

23. Magnesium (Mg+2) transport via diffusion (extracellular to periplasm) (MG2tex)
   Magnesium [extracellular space] <-> Magnesium [periplasm]

24. Molybdate transport via diffusion (extracellular to periplasm) (MOBDtex)
   Molybdate [extracellular space] <-> Molybdate [periplasm]

25. Ammonia transport via diffusion (extracellular to periplasm) (NH4tex)
   Ammonium [extracellular space] <-> Ammonium [periplasm]
   Genes: none (spontaneous)

26. Nitrite transport via diffusion (extracellular to periplasm) (NO2tex)
   Nitrite [extracellular space] <-> Nitrite [periplasm]

27. Octanoate transport via diffusion (extracellular to periplasm) (OCTAtex)
   Octanoate (n-C8:0) [extracellular space] <-> Octanoate (n-C8:0) [periplasm]

28. Phenethylacetaldehyde transport via diffusion (extracellular to periplasm) (PACALDtex)
   Phenylacetaldehyde [extracellular space] <-> Phenylacetaldehyde [periplasm]

29. Pantothenate transport via diffusion (extracellular to periplasm) (PNTOtex)
   (R)-Pantothenate [extracellular space] <-> (R)-Pantothenate [periplasm]

30. Propionate transport via diffusion (PPAtex)
   Propionate (n-C3:0) [extracellular space] <-> Propionate (n-C3:0) [periplasm]

31. Pyridoxamine transport via diffusion (extracellular) (PYDAMtex)
   Pyridoxamine [extracellular space] <-> Pyridoxamine [periplasm]

32. Sulfite transport via diffusion (extracellular to periplasm) (SO3tex)
   Sulfite [extracellular space] <-> Sulfite [periplasm]

33. Sulfate transport via diffusion (extracellular to periplasm) (SO4tex)
   Sulfate [extracellular space] <-> Sulfate [periplasm]

34. Uracil transport via diffusion (extracellular to periplasm) (URAtex)
   Uracil [extracellular space] <-> Uracil [periplasm]

35. L-valine transport via diffusion (extracellular to periplasm) (VALtex)
   L-Valine [extracellular space] <-> L-Valine [periplasm]

36. Zinc (Zn+2) transport via diffusion (extracellular to periplasm) (Zn2tex)
   Zinc [extracellular space] <-> Zinc [periplasm]